Propanoate metabolism in Shewanella piezotolerans WP3
Subsystem of KBase model GCF_000014885.1, a genome-scale metabolic model of Shewanella piezotolerans WP3. It holds 11 reactions and 10 genes.
The model file names no subsystems; reactions are grouped by the subsystem or pathway that their identifiers have in BiGG, VMH, KEGG or MetaCyc, so a group may be only a fragment of its pathway.

1. 2-Methyl-3-oxopropanoate:NAD+ oxidoreductase (CoA-propanoylating), EC 1.2.1.27
   NAD + CoA + 3-Oxo-2-methylpropanoate ⇌ NADH + CO2 + Propionyl-CoA  (cytosol)
   Genes: SWP_RS18650 or SWP_RS15185

2. propanoyl-CoA:oxaloacetate C-propanoyltransferase (thioester-hydrolysing, 1-carboxyethyl-forming), EC 2.3.3.5, 4.1.3.31
   H2O + Oxaloacetate + Propionyl-CoA → CoA + H+ + 2-Methylcitrate  (cytosol)
   Genes: SWP_RS10920

3. 2-Hydroxybutane-1,2,3-tricarboxylate hydro-lyase, EC 4.2.1.79
   2-Methylcitrate ⇌ H2O + cis-2-Methylaconitate  (cytosol)
   Genes: SWP_RS10925

4. (2S,3R)-3-Hydroxybutane-1,2,3-tricarboxylate hydro-lyase, EC 4.2.1.99
   Methylisocitrate ⇌ H2O + cis-2-Methylaconitate  (cytosol)
   Genes: SWP_RS21065

5. propanoyl-CoA:formate C-propanoyltransferase, EC 2.3.1.-, 2.3.1.54
   CoA + 2-Oxobutyrate ⇌ Formate + Propionyl-CoA  (cytosol)
   Genes: SWP_RS08635

6. propanoyl-CoA:phosphate propanoyltransferase, EC 2.3.1.-, 2.3.1.222, 2.3.1.8
   Phosphate + Propionyl-CoA ⇌ CoA + Propionyl phosphate  (cytosol)
   Genes: SWP_RS08615

7. ATP:propanoate phosphotransferase, EC 2.7.2.1, 2.7.2.15
   ATP + Propionate ⇌ ADP + Propionyl phosphate  (cytosol)
   Genes: SWP_RS08620

8. Propanoate:CoA ligase (ADP-forming), EC 6.2.1.13
   ATP + CoA + Propionate ⇌ ADP + Phosphate + Propionyl-CoA  (cytosol)
   Genes: SWP_RS08165

9. (2S,3R)-3-hydroxybutane-1,2,3-tricarboxylate pyruvate-lyase (succinate-forming), EC 4.1.3.30
   Methylisocitrate ⇌ Pyruvate + Succinate  (cytosol)
   Genes: SWP_RS10915

10. ATP:propanoate adenylyltransferase, EC 6.2.1.1, 6.2.1.17
   PPi + Propionyladenylate → ATP + Propionate  (cytosol)
   Genes: SWP_RS08165

11. Propionyladenylate:CoA propionyltransferase, EC 6.2.1.1, 6.2.1.17
   CoA + Propionyladenylate → AMP + H+ + Propionyl-CoA  (cytosol)
   Genes: SWP_RS08165